Cardiolipin Biosynthesis CL(i-12:0/a-25:0/i-15:0/i-14:0) (SMP0050907, PW051815)

Organism: Homo sapiens
Category: Disease

Steps
1. NADH + Dihydroxyacetone phosphate + Hydrogen Ion => NAD + Glycerol 3-phosphate; catalysed by Glycerol-3-phosphate dehydrogenase [NAD(+)], cytoplasmic (GPD1)
2. Isododecanoyl-CoA + Glycerol 3-phosphate => Coenzyme A + LPA(i-12:0/0:0); catalysed by Glycerol-3-phosphate acyltransferase 1, mitochondrial (GPAM)
3. LPA(i-12:0/0:0) + Anteisopentacosanoyl-CoA => Coenzyme A + PA(i-12:0/a-25:0); catalysed by 1-acyl-sn-glycerol-3-phosphate acyltransferase epsilon (AGPAT5)
4. PA(i-12:0/a-25:0) + Cytidine triphosphate => CDP-DG(i-12:0/a-25:0) + Pyrophosphate; catalysed by Phosphatidate cytidylyltransferase 2 (CDS2); EC 2.7.7.41
5. CDP-DG(i-12:0/a-25:0) + Glycerol 3-phosphate => Cytidine monophosphate + PGP(i-12:0/a-25:0); catalysed by CDP-diacylglycerol--glycerol-3-phosphate 3-phosphatidyltransferase, mitochondrial (PGS1); EC 2.7.8.5
6. Water + PGP(i-12:0/a-25:0) => PG(i-12:0/a-25:0) + Phosphate; catalysed by Phosphatidylglycerophosphatase and protein-tyrosine phosphatase 1 (PTPMT1)
7. PG(i-12:0/a-25:0) + CDP-DG(i-15:0/i-14:0) => Cytidine monophosphate + CL(i-12:0/a-25:0/i-15:0/i-14:0); catalysed by Cardiolipin synthase (CRLS1)

Linked pathways
Glycolysis via Dihydroxyacetone phosphate

Proteins
Phosphatidate cytidylyltransferase 2 (CDS2, O95674); Cardiolipin synthase (CRLS1, Q9UJA2); CDP-diacylglycerol--glycerol-3-phosphate 3-phosphatidyltransferase, mitochondrial (PGS1, Q32NB8); Glycerol-3-phosphate acyltransferase 1, mitochondrial (GPAM, Q9HCL2); Glycerol-3-phosphate dehydrogenase [NAD(+)], cytoplasmic (GPD1, P21695); Phosphatidylglycerophosphatase and protein-tyrosine phosphatase 1 (PTPMT1, Q8WUK0); 1-acyl-sn-glycerol-3-phosphate acyltransferase epsilon (AGPAT5, Q9NUQ2)

Metabolites
Anteisopentacosanoyl-CoA; CDP-DG(i-12:0/a-25:0); CDP-DG(i-15:0/i-14:0); CL(i-12:0/a-25:0/i-15:0/i-14:0); Coenzyme A; Cytidine monophosphate; Cytidine triphosphate; Dihydroxyacetone phosphate; Glycerol 3-phosphate; Hydrogen Ion; Isododecanoyl-CoA; LPA(i-12:0/0:0); NAD; NADH; PA(i-12:0/a-25:0); PG(i-12:0/a-25:0); PGP(i-12:0/a-25:0); Phosphate; Pyrophosphate; Water

Description
Cardiolipin (CL) is an important component of the inner mitochondrial membrane where it constitutes about 20% of the total lipid composition. It is essential for the optimal function of numerous enzymes that are involved in mitochondrial energy metabolism. (Wikipedia) Cardiolipin biosynthesis occurs mainly in the mitochondria, but there also exists an alternative synthesis route for CDP-diacylglycerol that takes place in the endoplasmic reticulum. This second route may supplement this pathway. All membrane-localized enzymes are coloured dark green in the image. First, dihydroxyacetone phosphate (or glycerone phosphate) from glycolysis is used by the cytosolic enzyme glycerol-3-phosphate dehydrogenase [NAD(+)] to synthesize sn-glycerol 3-phosphate. Second, the mitochondrial outer membrane enzyme glycerol-3-phosphate acyltransferase esterifies an acyl-group to the sn-1 position of sn-glycerol 3-phosphate to form 1-acyl-sn-glycerol 3-phosphate (lysophosphatidic acid or LPA). Third, the enzyme 1-acyl-sn-glycerol-3-phosphate acyltransferase converts LPA into phosphatidic acid (PA or 1,2-diacyl-sn-glycerol 3-phosphate) by esterifying an acyl-group to the sn-2 position of the glycerol backbone. PA is then transferred to the inner mitochondrial membrane to continue cardiolipin synthesis. Fourth, magnesium-dependent phosphatidate cytidylyltransferase catalyzes the conversion of PA into CDP-diacylglycerol. Fifth, CDP-diacylglycerol--glycerol-3-phosphate 3-phosphatidyltransferase synthesizes phosphatidylglycerophosphate (PGP). Sixth, phosphatidylglycerophosphatase and protein-tyrosine phosphatase dephosphorylates PGP to form phosphatidylglycerol (PG). Last, cardiolipin synthase catalyzes the synthesis of cardiolipin by transferring a phosphatidyl group from a second CDP-diacylglycerol to PG. It requires a divalent metal cation cofactor. Newly synthesized cardiolipins undergo remodeling, a process carried out by the enzyme tafazzin. A mutated tafazzin gene disrupts this post-synthetic remodeling and causes Barth syndrome (BTHS), an X-linked human disease (PMID: 16973164). BTHS patients seem to lack acyl specificity and consequently, many potential cardiolipin species can exist (PMID: 16226238).

References
PMID 16678169, PMID 21173190, PMID 22409430, PMID 18238778, PMID 16460752, PMID 24549054, PMID 7772607, PMID 14702039, PMID 17974005